Path2Models BMID000000141396: Nicotinate and nicotinamide metabolism
Organism: Liberibacter asiaticus (strain psy62)
9 reactions and 5 genes.
The model assigns no subsystems; reactions are grouped by the KEGG pathway of their KEGG reaction, so a group may be only a fragment of its pathway. Arrows are two-way because the pipeline did not curate directions.

- H(+) + nicotinate + 5-phosphoribosyl diphosphate <=> diphosphate(3-) + nicotinate beta-D-ribonucleotide in the intracellular. Nicotinate D-ribonucleotide:diphosphate phosphoribosyltransferase (EC 2.4.2.11), encoded by CLIBASIA_01700. KEGG R01724.
- nicotinate beta-D-ribonucleotide + H2O <=> beta-D-ribosylnicotinate + phosphate in the intracellular. Nicotinate D-ribonucleotide phosphohydrolase (EC 3.1.3.5), encoded by CLIBASIA_02840. KEGG R03346.
- H(+) + nicotinate beta-D-ribonucleotide + ATP <=> diphosphate(3-) + deamido-NAD(2-) in the intracellular. ATP:nicotinamide-nucleotide adenylyltransferase (EC 2.7.7.1, 2.7.7.18), encoded by CLIBASIA_02680. KEGG R03005.
- H(+) + diphosphate(3-) + AMP + NAD(+) <=> NH4(+) + ATP + deamido-NAD(2-) in the intracellular. deamido-NAD+:ammonia ligase (AMP-forming) (EC 6.3.1.5, 6.3.5.1), encoded by CLIBASIA_04500. KEGG R00189.
- H2O + ATP + deamido-NAD(2-) + L-glutamine zwitterion <=> H(+) + diphosphate(3-) + AMP + NAD(+) + L-glutamate in the intracellular. Deamido-NAD+:L-glutamine amido-ligase (AMP-forming) (EC 6.3.1.5, 6.3.5.1), encoded by CLIBASIA_04500. KEGG R00257.
- H(+) + ATP + beta-nicotinamide D-ribonucleotide <=> diphosphate(3-) + NAD(+) in the intracellular. ATP:nicotinamide-nucleotide adenylyltransferase (EC 2.7.7.1, 2.7.7.18), encoded by CLIBASIA_02680. KEGG R00137.
- H(+) + NADP(+) + ADP <=> ATP + NAD(+) in the intracellular. ATP:NAD+ 2'-phosphotransferase (EC 2.7.1.23), encoded by CLIBASIA_03205. KEGG R00104.
- NADPH + NAD(+) <=> NADH(2-) + NADP(+) in the intracellular. NADPH:NAD+ oxidoreductase (EC 1.6.1.1, 1.6.1.2), encoded by CLIBASIA_03205. KEGG R00112.
- H2O + beta-nicotinamide D-ribonucleotide <=> beta-nicotinamide D-riboside + phosphate in the intracellular. Nicotinamide ribonucleotide phosphohydrolase (EC 3.1.3.5), encoded by CLIBASIA_02840. KEGG R02323.

Genes: CLIBASIA_02840, CLIBASIA_02680, CLIBASIA_04500, CLIBASIA_01700, CLIBASIA_03205